One subsystem of 376_genome (pavan-kumar-s/community_modelling), a genome-scale metabolic model of an organism or community that the file does not name: 3 reactions and 2 genes.

reaction | equation | compartment | EC | gene rule | PMID
Formate:tetrahydrofolate ligase (ADP-forming) | ATP + Formate + Tetrahydrofolate -> ADP + Phosphate + 10-Formyltetrahydrofolate | cytosol | 6.3.4.3 | NODE_3_192942_191305 | -
5,10-Methenyltetrahydrofolate 5-hydrolase(decyclizing) | H2O + 5-10-Methenyltetrahydrofolate <-> H+ + 10-Formyltetrahydrofolate | cytosol | 3.5.4.9 | NODE_5_363169_362303 | -
5,10-methylenetetrahydrofolate:NADP+ oxidoreductase | NADP + 5-10-Methylenetetrahydrofolate <-> NADPH + 5-10-Methenyltetrahydrofolate | cytosol | 1.5.1.5 | NODE_5_363169_362303 | -

Genes: NODE_3_192942_191305, NODE_5_363169_362303

Subsystem: formate assimilation into 5,10-methylenetetrahydrofolate